One subsystem of iML1515_TGECKO (SchubertP/DeleteriousGenes), a genome-scale metabolic model of Escherichia coli str. K-12 substr. MG1655: 20 reactions and 13 genes.

- L-Asparagine [periplasm] + H2O [periplasm] + 0.549104 L-asparaginase 2 [periplasm] -> L-Aspartate [periplasm] + Ammonium [periplasm] + flux forward coupling for R_ASNNpp [cytosol]. L-asparaginase (EC 3.5.1.1, 3.5.1.38, 3.5.5.4), encoded by ansB [b2957]. Rhea 21016, 21017; KEGG R00485; MetaNetX MNXR96056.
- L-Aspartate + 0.614174 Aspartate ammonia-lyase -> Fumarate + Ammonium + flux forward coupling for R_ASPT in the cytosol. L-aspartase (EC 4.3.1.1), encoded by aspA [b4139]. Rhea 16601, 16602; KEGG R00490; MetaNetX MNXR96099.
- D-Alanine + FAD + H2O + 13.5665 D-amino acid dehydrogenase -> FADH2 + Ammonium + Pyruvate + flux forward coupling for R_DAAD in the cytosol. D-Amino acid dehydrogenase (EC 1.4.99.1), encoded by dadA [b1189]. MetaNetX MNXR97073.
- L-Glutamate + Pyruvate + 0.0355855 Glutamate-pyruvate aminotransferase AlaA -> 2-Oxoglutarate + L-Alanine + flux reverse coupling for R_ALATA_L in the cytosol. L-alanine transaminase (rev) (iso1) (EC 2.6.1.2), encoded by alaA [b2290]. Rhea 19453, 19454; KEGG R00258; MetaNetX MNXR95698.
- 2-Oxoglutarate + L-Alanine + 0.0395394 Glutamate-pyruvate aminotransferase AlaA -> L-Glutamate + Pyruvate + flux forward coupling for R_ALATA_L in the cytosol. L-alanine transaminase (iso1) (EC 2.6.1.2), encoded by alaA [b2290]. Rhea 19453, 19454; KEGG R00258; MetaNetX MNXR95698.
- L-Glutamate + Pyruvate + 0.0410025 Glutamate-pyruvate aminotransferase AlaC -> 2-Oxoglutarate + L-Alanine + flux reverse coupling for R_ALATA_L in the cytosol. L-alanine transaminase (rev) (iso2) (EC 2.6.1.2), encoded by alaC [b2379]. Rhea 19453, 19454; KEGG R00258; MetaNetX MNXR95698.
- 2-Oxoglutarate + L-Alanine + 0.0410025 Glutamate-pyruvate aminotransferase AlaC -> L-Glutamate + Pyruvate + flux forward coupling for R_ALATA_L in the cytosol. L-alanine transaminase (iso2) (EC 2.6.1.2), encoded by alaC [b2379]. Rhea 19453, 19454; KEGG R00258; MetaNetX MNXR95698.
- L-Glutamate + Oxaloacetate + 0.424313 Aspartate aminotransferase -> 2-Oxoglutarate + L-Aspartate + flux reverse coupling for R_ASPTA in the cytosol. Aspartate transaminase (rev) (iso1) (EC 2.6.1.1), encoded by aspC [b0928]. Rhea 21824, 21825; KEGG R00355; MetaNetX MNXR96079.
- 2-Oxoglutarate + L-Aspartate + 0.471459 Aspartate aminotransferase -> L-Glutamate + Oxaloacetate + flux forward coupling for R_ASPTA in the cytosol. Aspartate transaminase (iso1) (EC 2.6.1.1), encoded by aspC [b0928]. Rhea 21824, 21825; KEGG R00355; MetaNetX MNXR96079.
- L-Glutamate + Oxaloacetate + 0.772376 Aromatic-amino-acid aminotransferase -> 2-Oxoglutarate + L-Aspartate + flux reverse coupling for R_ASPTA in the cytosol. Aspartate transaminase (rev) (iso2) (EC 2.6.1.1), encoded by tyrB [b4054]. Rhea 21824, 21825; KEGG R00355; MetaNetX MNXR96079.
- 2-Oxoglutarate + L-Aspartate + 0.772376 Aromatic-amino-acid aminotransferase -> L-Glutamate + Oxaloacetate + flux forward coupling for R_ASPTA in the cytosol. Aspartate transaminase (iso2) (EC 2.6.1.1), encoded by tyrB [b4054]. Rhea 21824, 21825; KEGG R00355; MetaNetX MNXR96079.
- L-Aspartate + ATP + L-Glutamine + H2O + 11.2985 Asparagine synthetase B [glutamine-hydrolyzing] -> AMP + L-Asparagine + L-Glutamate + H+ + Diphosphate + flux forward coupling for R_ASNS1 in the cytosol. Asparagine synthase (glutamine-hydrolysing) (EC 6.3.5.4), encoded by asnB [b0674]. Rhea 12228, 12229; KEGG R00578; MetaNetX MNXR96059.
- L-Asparagine + H2O + 0.344875 Isoaspartyl peptidase -> L-Aspartate + Ammonium + flux forward coupling for R_ASNN in the cytosol. L-asparaginase (iso1) (EC 3.5.1.1, 3.5.1.38, 3.5.5.4), encoded by iaaA [b0828]. Rhea 21016, 21017; KEGG R00485; MetaNetX MNXR96056.
- L-Aspartate + ATP + Ammonium + 1.36004 Asparagine synthetase B [glutamine-hydrolyzing] -> AMP + L-Asparagine + H+ + Diphosphate + flux forward coupling for R_ASNS2 in the cytosol. Asparagine synthetase (iso1) (EC 6.3.1.1, 6.3.5.4), encoded by asnB [b0674]. Rhea 11372, 11373; KEGG R00483; MetaNetX MNXR96060.
- L-Asparagine + H2O + 0.395273 L-asparaginase 1 -> L-Aspartate + Ammonium + flux forward coupling for R_ASNN in the cytosol. L-asparaginase (iso2) (EC 3.5.1.1, 3.5.1.38, 3.5.5.4), encoded by ansA [b1767]. Rhea 21016, 21017; KEGG R00485; MetaNetX MNXR96056.
- L-Aspartate + ATP + Ammonium + 1.54138 Aspartate--ammonia ligase -> AMP + L-Asparagine + H+ + Diphosphate + flux forward coupling for R_ASNS2 in the cytosol. Asparagine synthetase (iso2) (EC 6.3.1.1, 6.3.5.4), encoded by asnA [b3744]. Rhea 11372, 11373; KEGG R00483; MetaNetX MNXR96060.
- L-Alanine + 0.115392 Alanine racemase, catabolic -> D-Alanine + flux forward coupling for R_ALAR in the cytosol. Alanine racemase (iso1) (EC 5.1.1.1), encoded by dadX [b1190]. Rhea 20249, 20250; KEGG R00401; MetaNetX MNXR95693.
- D-Alanine + 0.158446 Alanine racemase, catabolic -> L-Alanine + flux reverse coupling for R_ALAR in the cytosol. Alanine racemase (rev) (iso1) (EC 5.1.1.1), encoded by dadX [b1190]. Rhea 20249, 20250; KEGG R00401; MetaNetX MNXR95693.
- L-Alanine + 0.130777 Alanine racemase, biosynthetic -> D-Alanine + flux forward coupling for R_ALAR in the cytosol. Alanine racemase (iso2) (EC 5.1.1.1), encoded by alr [b4053]. Rhea 20249, 20250; KEGG R00401; MetaNetX MNXR95693.
- D-Alanine + 0.130777 Alanine racemase, biosynthetic -> L-Alanine + flux reverse coupling for R_ALAR in the cytosol. Alanine racemase (rev) (iso2) (EC 5.1.1.1), encoded by alr [b4053]. Rhea 20249, 20250; KEGG R00401; MetaNetX MNXR95693.

Subsystem: Alanine and Aspartate Metabolism